# Biosynthesis of nucleotide sugars - Klebsiella sp. LTGPAF-6F
KEGG pathway kll01250
Organism: Klebsiella sp. LTGPAF-6F (Prokaryotes > Bacteria > Enterobacteria > Klebsiella)
Genes are placed on KEGG's reference pathway by orthology. The organism may not use every step.
Class: Pathway map

UDP-MurNAc biosynthesis, Fru-6P => UDP-MurNAc (module M00995, complete in this genome):
1. D-Fructose 6-phosphate => D-Glucosamine 6-phosphate. L-Glutamine + D-Fructose 6-phosphate <=> L-Glutamate + D-Glucosamine 6-phosphate (R00768, EC 2.6.1.16). Catalysed by glutamine---fructose-6-phosphate transaminase (isomerizing): BJF97_28835.
2. D-Glucosamine 6-phosphate => alpha-D-Glucosamine 1-phosphate. alpha-D-Glucosamine 1-phosphate <=> D-Glucosamine 6-phosphate (R02060, EC 5.4.2.10). Catalysed by phosphoglucosamine mutase: BJF97_25870.
3. alpha-D-Glucosamine 1-phosphate => N-Acetyl-alpha-D-glucosamine 1-phosphate. Acetyl-CoA + alpha-D-Glucosamine 1-phosphate <=> CoA + N-Acetyl-alpha-D-glucosamine 1-phosphate (R05332, EC 2.3.1.157). Catalysed by bifunctional UDP-N-acetylglucosamine pyrophosphorylase / glucosamine-1-phosphate N-acetyltransferase: BJF97_28840.
4. N-Acetyl-alpha-D-glucosamine 1-phosphate => UDP-N-acetyl-alpha-D-glucosamine. UTP + N-Acetyl-alpha-D-glucosamine 1-phosphate <=> Diphosphate + UDP-N-acetyl-alpha-D-glucosamine (R00416, EC 2.7.7.23). Catalysed by bifunctional UDP-N-acetylglucosamine pyrophosphorylase / glucosamine-1-phosphate N-acetyltransferase: BJF97_28840.
5. UDP-N-acetyl-alpha-D-glucosamine => UDP-N-acetyl-3-(1-carboxyvinyl)-D-glucosamine. Phosphoenolpyruvate + UDP-N-acetyl-alpha-D-glucosamine <=> UDP-N-acetyl-3-(1-carboxyvinyl)-D-glucosamine + Orthophosphate (R00660, EC 2.5.1.7). Catalysed by UDP-N-acetylglucosamine 1-carboxyvinyltransferase: BJF97_25935.
6. UDP-N-acetyl-3-(1-carboxyvinyl)-D-glucosamine => UDP-N-acetylmuramate. UDP-N-acetylmuramate + NAD+ <=> UDP-N-acetyl-3-(1-carboxyvinyl)-D-glucosamine + NADH + H+ (R03191, EC 1.3.1.98). Catalysed by UDP-N-acetylmuramate dehydrogenase: BJF97_01205. Alternatively: UDP-N-acetylmuramate + NADP+ <=> UDP-N-acetyl-3-(1-carboxyvinyl)-D-glucosamine + NADPH + H+ (R03192, EC 1.3.1.98). Catalysed by UDP-N-acetylmuramate dehydrogenase: BJF97_01205.

ADP-LDmanHep biosynthesis, sedoheptulose-7P => ADP-LDmanHep (module M00064, complete in this genome):
1. Sedoheptulose 7-phosphate <=> D-glycero-beta-D-manno-Heptose 7-phosphate (R05645, EC 5.3.1.28). Catalysed by D-sedoheptulose 7-phosphate isomerase: BJF97_05990.
2. D-glycero-beta-D-manno-Heptose 7-phosphate => D-glycero-beta-D-manno-Heptose 1,7-bisphosphate. ATP + D-glycero-beta-D-manno-Heptose 7-phosphate <=> ADP + D-glycero-beta-D-manno-Heptose 1,7-bisphosphate (R05646, EC 2.7.1.167). Catalysed by D-beta-D-heptose 7-phosphate kinase / D-beta-D-heptose 1-phosphate adenosyltransferase: BJF97_25250.
3. D-glycero-beta-D-manno-Heptose 1,7-bisphosphate => D-glycero-beta-D-manno-Heptose 1-phosphate. D-glycero-beta-D-manno-Heptose 1,7-bisphosphate + H2O <=> D-glycero-beta-D-manno-Heptose 1-phosphate + Orthophosphate (R05647, EC 3.1.3.82). Catalysed by D-glycero-D-manno-heptose 1,7-bisphosphate phosphatase: BJF97_05885.
4. D-glycero-beta-D-manno-Heptose 1-phosphate => ADP-D-glycero-beta-D-manno-heptose. ATP + D-glycero-beta-D-manno-Heptose 1-phosphate <=> Diphosphate + ADP-D-glycero-beta-D-manno-heptose (R05644, EC 2.7.7.70). Catalysed by D-beta-D-heptose 7-phosphate kinase / D-beta-D-heptose 1-phosphate adenosyltransferase: BJF97_25250.
5. ADP-D-glycero-beta-D-manno-heptose <=> ADP-L-glycero-beta-D-manno-heptose (R05176, EC 5.1.3.20). Catalysed by ADP-L-glycero-D-manno-heptose 6-epimerase: BJF97_28025.

CMP-KDO biosynthesis, ribulose-5P => CMP-KDO (module M00063, complete in this genome):
1. D-Ribulose 5-phosphate => D-Arabinose 5-phosphate. D-Arabinose 5-phosphate <=> D-Ribulose 5-phosphate (R01530, EC 5.3.1.13). Catalysed by arabinose-5-phosphate isomerase: BJF97_25975.
2. D-Arabinose 5-phosphate => 3-Deoxy-D-manno-octulosonate 8-phosphate. 3-Deoxy-D-manno-octulosonate 8-phosphate + Orthophosphate <=> Phosphoenolpyruvate + D-Arabinose 5-phosphate + H2O (R03254, EC 2.5.1.55). Catalysed by 2-dehydro-3-deoxyphosphooctonate aldolase (KDO 8-P synthase): BJF97_17355.
3. 3-Deoxy-D-manno-octulosonate 8-phosphate => 3-Deoxy-D-manno-octulosonate. 3-Deoxy-D-manno-octulosonate 8-phosphate + H2O <=> 3-Deoxy-D-manno-octulosonate + Orthophosphate (R03350, EC 3.1.3.45). Catalysed by 3-deoxy-D-manno-octulosonate 8-phosphate phosphatase (KDO 8-P phosphatase): BJF97_25980.
4. 3-Deoxy-D-manno-octulosonate => CMP-3-deoxy-D-manno-octulosonate. CTP + 3-Deoxy-D-manno-octulosonate <=> Diphosphate + CMP-3-deoxy-D-manno-octulosonate (R03351, EC 2.7.7.38). Catalysed by 3-deoxy-manno-octulosonate cytidylyltransferase (CMP-KDO synthetase): BJF97_10375.

Und-P-alpha-L-Ara4N biosynthesis, UDP-Glc => UDP-L-Ara4FN => Und-P-alpha-L-Ara4N (module M00761, complete in this genome):
1. UDP-glucose => UDP-glucuronate. UDP-glucose + H2O + 2 NAD+ <=> UDP-glucuronate + 2 NADH + 2 H+ (R00286, EC 1.1.1.22). Catalysed by UDPglucose 6-dehydrogenase: BJF97_19355.
2. UDP-glucuronate => UDP-L-Ara4O. UDP-glucuronate + NAD+ <=> UDP-L-Ara4O + CO2 + NADH + H+ (R07658, EC 1.1.1.305). Catalysed by UDP-4-amino-4-deoxy-L-arabinose formyltransferase / UDP-glucuronic acid dehydrogenase (UDP-4-keto-hexauronic acid decarboxylating): BJF97_27260.
3. UDP-L-Ara4O => UDP-L-Ara4N. UDP-L-Ara4O + L-Glutamate <=> UDP-L-Ara4N + 2-Oxoglutarate (R07659, EC 2.6.1.87). Catalysed by UDP-4-amino-4-deoxy-L-arabinose-oxoglutarate aminotransferase: BJF97_27270.
4. UDP-L-Ara4N => UDP-L-Ara4FN. 10-Formyltetrahydrofolate + UDP-L-Ara4N <=> Tetrahydrofolate + UDP-L-Ara4FN (R07660, EC 2.1.2.13). Catalysed by UDP-4-amino-4-deoxy-L-arabinose formyltransferase / UDP-glucuronic acid dehydrogenase (UDP-4-keto-hexauronic acid decarboxylating): BJF97_27260.
5. UDP-L-Ara4FN => Undecaprenyl phosphate alpha-L-Ara4FN. UDP-L-Ara4FN + di-trans,poly-cis-Undecaprenyl phosphate <=> Undecaprenyl phosphate alpha-L-Ara4FN + UDP (R07661, EC 2.4.2.53). Catalysed by undecaprenyl-phosphate 4-deoxy-4-formamido-L-arabinose transferase: BJF97_27265.
6. Undecaprenyl phosphate alpha-L-Ara4FN => Undecaprenyl phosphate alpha-L-Ara4N. Undecaprenyl phosphate alpha-L-Ara4FN + H2O <=> Undecaprenyl phosphate alpha-L-Ara4N + Formate (R07662, EC 3.5.1.-). Catalysed by undecaprenyl phosphate-alpha-L-ara4FN deformylase: BJF97_27255.

dTDP-L-Rha biosynthesis, Glc-1P => dTDP-L-Rha (module M00793, complete in this genome):
1. D-Glucose 1-phosphate => dTDP-glucose. dTTP + D-Glucose 1-phosphate <=> Diphosphate + dTDP-glucose (R02328, EC 2.7.7.24). Catalysed by glucose-1-phosphate thymidylyltransferase: BJF97_19370.
2. dTDP-glucose => dTDP-4-oxo-6-deoxy-D-glucose. dTDP-glucose <=> dTDP-4-oxo-6-deoxy-D-glucose + H2O (R06513, EC 4.2.1.46). Catalysed by dTDP-glucose 4,6-dehydratase: BJF97_19375.
3. dTDP-4-oxo-6-deoxy-D-glucose <=> dTDP-4-dehydro-beta-L-rhamnose (R06514, EC 5.1.3.13). Catalysed by dTDP-4-dehydrorhamnose 3,5-epimerase: BJF97_19360.
4. dTDP-4-dehydro-beta-L-rhamnose => dTDP-L-rhamnose. dTDP-L-rhamnose + NADP+ <=> dTDP-4-dehydro-beta-L-rhamnose + NADPH + H+ (R02777, EC 1.1.1.133). Catalysed by dTDP-4-dehydrorhamnose reductase: BJF97_19365.

dTDP-D-Fuc4NAc biosynthesis, Glc-1P => dTDP-D-Fuc4NAc (module M01025, complete in this genome):
1. D-Glucose 1-phosphate => dTDP-glucose. Reaction R02328 (BJF97_19370), as in step 1 of module M00793.
2. dTDP-glucose => dTDP-4-oxo-6-deoxy-D-glucose. Reaction R06513 (BJF97_19375), as in step 2 of module M00793.
3. dTDP-4-oxo-6-deoxy-D-glucose => dTDP-4-amino-4,6-dideoxy-D-galactose. dTDP-4-amino-4,6-dideoxy-D-galactose + 2-Oxoglutarate <=> dTDP-4-oxo-6-deoxy-D-glucose + L-Glutamate (R04438, EC 2.6.1.59). Catalysed by dTDP-4-amino-4,6-dideoxygalactose transaminase: BJF97_00880.
4. dTDP-4-amino-4,6-dideoxy-D-galactose => dTDP-4-acetamido-4,6-dideoxy-alpha-D-galactose. Acetyl-CoA + dTDP-4-amino-4,6-dideoxy-D-galactose <=> CoA + dTDP-4-acetamido-4,6-dideoxy-alpha-D-galactose (R10142, EC 2.3.1.210). Catalysed by dTDP-4-amino-4,6-dideoxy-D-galactose acyltransferase: BJF97_00875.

UDP-Glc biosynthesis, Glc => UDP-Glc (module M00549, complete in this genome):
1. alpha-D-Glucose => alpha-D-Glucose 6-phosphate. ATP + alpha-D-Glucose <=> ADP + alpha-D-Glucose 6-phosphate (R01786, EC 2.7.1.2). Catalysed by glucokinase: BJF97_20905.
2. alpha-D-Glucose 6-phosphate => D-Glucose 1-phosphate. D-Glucose 1-phosphate <=> alpha-D-Glucose 6-phosphate (R00959, EC 5.4.2.2). Catalysed by phosphoglucomutase: BJF97_08785.
3. D-Glucose 1-phosphate => UDP-glucose. UTP + D-Glucose 1-phosphate <=> Diphosphate + UDP-glucose (R00289, EC 2.7.7.9). Catalysed by UTP--glucose-1-phosphate uridylyltransferase: BJF97_17205, BJF97_19435.

UDP-Gal biosynthesis, Gal => UDP-Gal (module M00554, complete in this genome):
1. alpha-D-Galactose => alpha-D-Galactose 1-phosphate. ATP + alpha-D-Galactose <=> ADP + alpha-D-Galactose 1-phosphate (R01092, EC 2.7.1.6). Catalysed by galactokinase: BJF97_09175.
2. alpha-D-Galactose 1-phosphate => UDP-alpha-D-galactose. UDP-glucose + alpha-D-Galactose 1-phosphate <=> D-Glucose 1-phosphate + UDP-alpha-D-galactose (R00955, EC 2.7.7.12). Catalysed by UDPglucose--hexose-1-phosphate uridylyltransferase: BJF97_09180.

UDP-ManNAcA biosynthesis, UDP-GlcNAc => UDP-ManNAcA (module M01014, complete in this genome):
1. UDP-N-acetyl-alpha-D-glucosamine <=> UDP-N-acetyl-D-mannosamine (R00420, EC 5.1.3.14). Catalysed by UDP-N-acetylglucosamine 2-epimerase (non-hydrolysing): BJF97_00865.
2. UDP-N-acetyl-D-mannosamine => UDP-N-acetyl-D-mannosaminouronate. UDP-N-acetyl-D-mannosamine + 2 NAD+ + H2O <=> UDP-N-acetyl-D-mannosaminouronate + 2 NADH + 2 H+ (R03317, EC 1.1.1.336). Catalysed by UDP-N-acetyl-D-mannosaminuronic acid dehydrogenase: BJF97_00870.

UDP-Galf biosynthesis, UDP-Glc => UDP-Galf (module M01004, complete in this genome):
1. UDP-glucose <=> UDP-alpha-D-galactose (R00291, EC 5.1.3.2). Catalysed by UDP-glucose 4-epimerase: BJF97_09185.
2. UDP-alpha-D-galactose <=> UDP-alpha-D-galactofuranose (R00505, EC 5.4.99.9). Catalysed by UDP-galactopyranose mutase: BJF97_19330.

GDP-DDmanHep biosynthesis, sedoheptulose-7P => GDP-DDmanHep (module M01028, partly present):
1. Sedoheptulose 7-phosphate <=> D-glycero-alpha-D-manno-Heptose 7-phosphate (R09769, EC 5.3.1.28). Catalysed by D-sedoheptulose 7-phosphate isomerase: BJF97_05990.
2. D-glycero-alpha-D-manno-Heptose 7-phosphate => D-glycero-alpha-D-manno-Heptose 1,7-bisphosphate. Reaction R09770. No gene is listed for this step.
3. D-glycero-alpha-D-manno-Heptose 1,7-bisphosphate => D-glycero-alpha-D-manno-Heptose 1-phosphate. D-glycero-alpha-D-manno-Heptose 1,7-bisphosphate + H2O <=> D-glycero-alpha-D-manno-Heptose 1-phosphate + Orthophosphate (R09771, EC 3.1.3.83). Catalysed by D-glycero-D-manno-heptose 1,7-bisphosphate phosphatase: BJF97_05885.
4. D-glycero-alpha-D-manno-Heptose 1-phosphate => GDP-D-glycero-alpha-D-manno-heptose. Reaction R09772. No gene is listed for this step.

Further reactions:
  D-Fructose 6-phosphate <=> D-Mannose 6-phosphate. D-Mannose 6-phosphate <=> D-Fructose 6-phosphate (R00772, EC 5.3.1.8). Catalysed by mannose-6-phosphate isomerase: BJF97_16055.
  1,6-Anhydro-N-acetyl-beta-muramate => N-Acetylmuramic acid 6-phosphate. ATP + 1,6-Anhydro-N-acetyl-beta-muramate + H2O <=> ADP + N-Acetylmuramic acid 6-phosphate (R12755, EC 2.7.1.170). Catalysed by anhydro-N-acetylmuramic acid kinase: BJF97_16195.
  N-Acetyl-D-glucosamine => N-Acetyl-D-glucosamine 6-phosphate. ATP + N-Acetyl-D-glucosamine <=> ADP + N-Acetyl-D-glucosamine 6-phosphate (R01201, EC 2.7.1.59). Catalysed by N-acetylglucosamine kinase: BJF97_11715.
  UDP-glucuronate <=> UDP-D-galacturonate (R01385, EC 5.1.3.6). Catalysed by UDP-glucuronate 4-epimerase: BJF97_19350.
  D-Glucose 1-phosphate => ADP-glucose. ATP + D-Glucose 1-phosphate <=> Diphosphate + ADP-glucose (R00948, EC 2.7.7.27). Catalysed by glucose-1-phosphate adenylyltransferase: BJF97_26910.
  alpha-D-Glucose 6-phosphate <=> D-Fructose 6-phosphate (R13199, EC 5.3.1.9). Catalysed by glucose-6-phosphate isomerase: BJF97_01560.
  UDP-L-arabinose <=> UDP-L-arabinofuranose (R09009, EC 5.4.99.9). Catalysed by UDP-galactopyranose mutase: BJF97_19330.
  D-Fructose => D-Fructose 6-phosphate. ATP + D-Fructose <=> ADP + D-Fructose 6-phosphate (R00760, EC 2.7.1.4). Catalysed by fructokinase: BJF97_06740, BJF97_07765, BJF97_15175, BJF97_22970, BJF97_28275.

Modules complete in this genome:
  CMP-KDO biosynthesis, ribulose-5P => CMP-KDO (M00063)
  ADP-LDmanHep biosynthesis, sedoheptulose-7P => ADP-LDmanHep (M00064)
  UDP-Glc biosynthesis, Glc => UDP-Glc (M00549)
  Und-P-alpha-L-Ara4N biosynthesis, UDP-Glc => UDP-L-Ara4FN => Und-P-alpha-L-Ara4N (M00761)
  UDP-Gal biosynthesis, Gal => UDP-Gal (M00554)
  dTDP-L-Rha biosynthesis, Glc-1P => dTDP-L-Rha (M00793)
  UDP-GlcNAc biosynthesis, prokaryotes, Fru-6P => UDP-GlcNAc (M00909)
  UDP-MurNAc biosynthesis, Fru-6P => UDP-MurNAc (M00995)
  UDP-GlcA/GalA biosynthesis, UDP-Glc => UDP-GlcA => UDP-GalA (M00999)
  UDP-ManNAcA biosynthesis, UDP-GlcNAc => UDP-ManNAcA (M01014)
  UDP-Galf biosynthesis, UDP-Glc => UDP-Galf (M01004)
  dTDP-D-Fuc4NAc biosynthesis, Glc-1P => dTDP-D-Fuc4NAc (M01025)
